NT5037 (franciscozorrilla/melanie_screen_GEMs): Glutamate metabolism
Organism: an organism or community that the file does not name
4 reactions and 8 genes.
The model file names no subsystems; reactions are grouped by the subsystem or pathway that their identifiers have in BiGG, VMH, KEGG or MetaCyc, so a group may be only a fragment of its pathway.

1. Glutamine synthetase, EC 6.3.1.2
   ATP + L-Glutamate + Ammonium => ADP + L-Glutamine + H+ + Phosphate  (cytosol)
   Genes: NC_014376_1_1264 or NC_014376_1_466

2. Glutamate synthase  NADH2, EC 1.4.1.14
   2-Oxoglutarate + L-Glutamine + H+ + Nicotinamide adenine dinucleotide - reduced => 2 L-Glutamate + Nicotinamide adenine dinucleotide  (cytosol)
   Genes: NC_014376_1_1692 or NC_014376_1_2464

3. Glutamate dehydrogenase (NADP), EC 1.4.1.4
   L-Glutamate + H2O + Nicotinamide adenine dinucleotide phosphate <=> 2-Oxoglutarate + H+ + Nicotinamide adenine dinucleotide phosphate - reduced + Ammonium  (cytosol)
   Genes: NC_014376_1_4224

4. Glutamate synthase (NADPH), EC 1.4.1.13
   2-Oxoglutarate + L-Glutamine + H+ + Nicotinamide adenine dinucleotide phosphate - reduced => 2 L-Glutamate + Nicotinamide adenine dinucleotide phosphate  (cytosol)
   Genes: NC_014376_1_1035 or NC_014376_1_1435 or (NC_014376_1_2464 and NC_014376_1_2465)

Genes: NC_014376_1_1264, NC_014376_1_466, NC_014376_1_4224, NC_014376_1_1692, NC_014376_1_2464, NC_014376_1_1035, NC_014376_1_1435, NC_014376_1_2465